4-nitrophenol degradation II in Stanieria cyanosphaera
Subsystem of Stanieria-Cyanosphaera (paromita98/RECONSTRUCTION-OF-GENOME-SCALE-METABOLIC-MODEL), a genome-scale metabolic model of Stanieria cyanosphaera. It holds 3 reactions and 2 genes.

1. 3-oxoadipate:NAD+ oxidoreductase (rxn02141_c0), EC 1.3.1.32
   H+ + NADH + Maleylacetate → NAD + 3-Oxoadipate  (cytosol)
   Genes: NC_019748_1_2866264_2867790 or NC_019748_1_561529_562899

2. 3-oxoadipate:NADP+ oxidoreductase (rxn02142_c0), EC 1.3.1.32
   H+ + NADPH + Maleylacetate → NADP + 3-Oxoadipate  (cytosol)
   Genes: NC_019748_1_2866264_2867790 or NC_019748_1_561529_562899

3. maleylacetate reductase (rxn16086_c0), EC 1.3.1.32
   H+ + NADH + 5-Methylmaleylacetate → NAD + 2-Methyl-3-oxoadipate  (cytosol)
   Genes: NC_019748_1_2866264_2867790 or NC_019748_1_561529_562899

Genes: NC_019748_1_2866264_2867790, NC_019748_1_561529_562899